Cardiolipin Biosynthesis CL(i-12:0/i-16:0/i-12:0/i-20:0) (SMP0052476, PW053384)

Organism: Homo sapiens
Category: Disease

Reactions:
1. NADH + Dihydroxyacetone phosphate + Hydrogen Ion => NAD + Glycerol 3-phosphate; catalyst: Glycerol-3-phosphate dehydrogenase [NAD(+)], cytoplasmic (GPD1)
2. Isododecanoyl-CoA + Glycerol 3-phosphate => Coenzyme A + LPA(i-12:0/0:0); catalyst: Glycerol-3-phosphate acyltransferase 1, mitochondrial (GPAM)
3. LPA(i-12:0/0:0) + Isohexadecanoyl-CoA => Coenzyme A + PA(i-12:0/i-16:0); catalyst: 1-acyl-sn-glycerol-3-phosphate acyltransferase epsilon (AGPAT5)
4. Cytidine triphosphate + PA(i-12:0/i-16:0) => CDP-DG(i-12:0/i-16:0) + Pyrophosphate; catalyst: Phosphatidate cytidylyltransferase 2 (CDS2); EC 2.7.7.41
5. CDP-DG(i-12:0/i-16:0) + Glycerol 3-phosphate => Cytidine monophosphate + PGP(i-12:0/i-16:0); catalyst: CDP-diacylglycerol--glycerol-3-phosphate 3-phosphatidyltransferase, mitochondrial (PGS1); EC 2.7.8.5
6. Water + PGP(i-12:0/i-16:0) => PG(i-12:0/i-16:0) + Phosphate; catalyst: Phosphatidylglycerophosphatase and protein-tyrosine phosphatase 1 (PTPMT1)
7. CDP-DG(i-12:0/i-20:0) + PG(i-12:0/i-16:0) => Cytidine monophosphate + CL(i-12:0/i-16:0/i-12:0/i-20:0); catalyst: Cardiolipin synthase (CRLS1)

Linked pathways:
Glycolysis via Dihydroxyacetone phosphate

Proteins:
Phosphatidate cytidylyltransferase 2 (CDS2, O95674); Cardiolipin synthase (CRLS1, Q9UJA2); CDP-diacylglycerol--glycerol-3-phosphate 3-phosphatidyltransferase, mitochondrial (PGS1, Q32NB8); Glycerol-3-phosphate acyltransferase 1, mitochondrial (GPAM, Q9HCL2); Glycerol-3-phosphate dehydrogenase [NAD(+)], cytoplasmic (GPD1, P21695); Phosphatidylglycerophosphatase and protein-tyrosine phosphatase 1 (PTPMT1, Q8WUK0); 1-acyl-sn-glycerol-3-phosphate acyltransferase epsilon (AGPAT5, Q9NUQ2)

Metabolites:
CDP-DG(i-12:0/i-16:0); CDP-DG(i-12:0/i-20:0); CL(i-12:0/i-16:0/i-12:0/i-20:0); Coenzyme A; Cytidine monophosphate; Cytidine triphosphate; Dihydroxyacetone phosphate; Glycerol 3-phosphate; Hydrogen Ion; Isododecanoyl-CoA; Isohexadecanoyl-CoA; LPA(i-12:0/0:0); NAD; NADH; PA(i-12:0/i-16:0); PG(i-12:0/i-16:0); PGP(i-12:0/i-16:0); Phosphate; Pyrophosphate; Water

Description:
Cardiolipin (CL) is an important component of the inner mitochondrial membrane where it constitutes about 20% of the total lipid composition. It is essential for the optimal function of numerous enzymes that are involved in mitochondrial energy metabolism. (Wikipedia) Cardiolipin biosynthesis occurs mainly in the mitochondria, but there also exists an alternative synthesis route for CDP-diacylglycerol that takes place in the endoplasmic reticulum. This second route may supplement this pathway. All membrane-localized enzymes are coloured dark green in the image. First, dihydroxyacetone phosphate (or glycerone phosphate) from glycolysis is used by the cytosolic enzyme glycerol-3-phosphate dehydrogenase [NAD(+)] to synthesize sn-glycerol 3-phosphate. Second, the mitochondrial outer membrane enzyme glycerol-3-phosphate acyltransferase esterifies an acyl-group to the sn-1 position of sn-glycerol 3-phosphate to form 1-acyl-sn-glycerol 3-phosphate (lysophosphatidic acid or LPA). Third, the enzyme 1-acyl-sn-glycerol-3-phosphate acyltransferase converts LPA into phosphatidic acid (PA or 1,2-diacyl-sn-glycerol 3-phosphate) by esterifying an acyl-group to the sn-2 position of the glycerol backbone. PA is then transferred to the inner mitochondrial membrane to continue cardiolipin synthesis. Fourth, magnesium-dependent phosphatidate cytidylyltransferase catalyzes the conversion of PA into CDP-diacylglycerol. Fifth, CDP-diacylglycerol--glycerol-3-phosphate 3-phosphatidyltransferase synthesizes phosphatidylglycerophosphate (PGP). Sixth, phosphatidylglycerophosphatase and protein-tyrosine phosphatase dephosphorylates PGP to form phosphatidylglycerol (PG). Last, cardiolipin synthase catalyzes the synthesis of cardiolipin by transferring a phosphatidyl group from a second CDP-diacylglycerol to PG. It requires a divalent metal cation cofactor. Newly synthesized cardiolipins undergo remodeling, a process carried out by the enzyme tafazzin. A mutated tafazzin gene disrupts this post-synthetic remodeling and causes Barth syndrome (BTHS), an X-linked human disease (PMID: 16973164). BTHS patients seem to lack acyl specificity and consequently, many potential cardiolipin species can exist (PMID: 16226238).

References:
PMID 16678169, PMID 21173190, PMID 22409430, PMID 18238778, PMID 16460752, PMID 24549054, PMID 7772607, PMID 14702039, PMID 17974005